1055527.3 (emmamglass/PATHGENN): Cysteine and methionine metabolism
Organism: Helicobacter pylori ELS37
19 reactions and 25 genes.
The model file names no subsystems; reactions are grouped by the subsystem or pathway that their identifiers have in BiGG, VMH, KEGG or MetaCyc, so a group may be only a fragment of its pathway.
Gene identifiers with a prefix, such as hpe:HPELS_06295, appear to be sequence matches in KEGG and can belong to other species.

- Acetyl-CoA + L-Serine <=> CoA + O-Acetyl-L-serine in the cytosol. Serine Acetyltransferase (EC 2.3.1.30), encoded by hpe:HPELS_06295.
- H2S + O-Acetyl-L-serine => Acetate + L-Cysteine in the cytosol. Cysteine Synthase (EC 2.5.1.47, 2.5.1.65), encoded by hpe:HPELS_00565.
- Mercaptopyruvate + L-Glutamate <=> 2-Oxoglutarate + L-Cysteine in the cytosol. CGT (EC 2.6.1.1, 2.6.1.3), encoded by hpe:HPELS_03175.
- L-Cysteate + 2-Oxoglutarate <=> 3-Sulfopyruvate + L-Glutamate in the cytosol. L-Cysteate:2-oxoglutarate aminotransferase (EC 2.6.1.1), encoded by hpe:HPELS_03175.
- 3-Sulfinoalanine + 2-Oxoglutarate <=> 3-Sulfinopyruvate + L-Glutamate in the cytosol. 3-Sulfino-L-Alanine:2-Oxoglutarate Aminotransferase (EC 2.6.1.1), encoded by hpe:HPELS_03175.
- 4-methylthio 2-oxobutyrate + L-Glutamate <=> 2-Oxoglutarate + L-Methionine in the cytosol. 2-keto-4-methylthiobutyrate transamination (EC 2.6.1.5, 2.6.1.57), encoded by mdv:C5Q96_00430.
- L-Methionine + H2O + ATP => Phosphate + PPi + S-Adenosyl-L-methionine + H+ in the cytosol. Methionine Adenosyltransferase (EC 2.5.1.6), encoded by hpe:HPELS_05800.
- DNA cytosine + S-Adenosyl-L-methionine <=> DNA 5-methylcytosine + S-Adenosyl-homocysteine + H+ in the cytosol. DNA (cytosine-5-)-methyltransferase (EC 2.1.1.37), encoded by hpe:HPELS_01055 or ank:AnaeK_3948 or mbh:MMB_0688 or gle:CJD39_08640 or hey:MWE_0082 or hcn:HPB14_00245 or hpe:HPELS_02870 or sgq:SGLAD_v1c04160 or hpe:HPELS_04445 or hpe:HPELS_00900 or cis:CINS_0044 or hpe:HPELS_00265 or hpe:HPELS_02875.
- H2O + S-Adenosyl-homocysteine <=> S-Ribosylhomocysteine + Adenine in the cytosol. S-Adenosyl-L-homocysteine homocysteinylribohydrolase (EC 3.2.2.9), encoded by hpe:HPELS_00460.
- H2O + 5-Methylthioadenosine <=> 5-Methylthio-D-ribose + Adenine in the cytosol. 5'-methylthioadenosine nucleosidase (EC 3.2.2.16, 3.2.2.9), encoded by hpe:HPELS_00460.
- S-Ribosylhomocysteine => N-(3-Oxododecanoyl)homoserine lactone + Homocysteine in the cytosol. S-(5-deoxy-D-ribos-5-yl)-L-homocysteine homocysteine-lyase[(4S)-4,5-dihydroxypentan-2,3-dione-forming] (EC 4.4.1.21), encoded by hpe:HPELS_00555.
- Homocysteine + 5-Methyltetrahydrofolate <=> L-Methionine + Tetrahydrofolate in the cytosol. 5-Methyltetrahydrofolate:L-homocysteine S-methyltransferase (EC 2.1.1.13), encoded by daa:AKL17_2636.
- H2O + L-Cysteine => NH3 + Pyruvate + H+ + H2S in the cytosol. L-Cysteine Hydrogen-Sulfide-Lyase (Deaminating; Pyruvate-Forming) (EC 4.1.99.1, 4.4.1.1, 4.4.1.28), encoded by hpe:HPELS_00560.
- L-Cystine + H2O <=> Thiocysteine + NH3 + Pyruvate in the cytosol. L-Cystine L-Cysteine-Lyase (Deaminating) (EC 4.4.1.1, 4.4.1.8), encoded by hpe:HPELS_00560.
- methylthioribose-1-phosphate <=> methylthioribulose-1-phosphate in the cytosol. 5-Methylthio-5-deoxy-D-ribose-1-phosphate ketol-isomerase (EC 5.3.1.23), encoded by aae:aq_2114.
- L-Serine <=> Dehydroalanine + H2O in the cytosol. L-Serine hydro-lyase (deaminating) (EC 4.3.1.17), encoded by hpe:HPELS_00670.
- (2R)-2-azaniumyl-4-{[(2R)-2-azaniumyl-2-carboxylatoethyl]sulfanyl}butanoate + H2O => NH3 + Pyruvate + Homocysteine in the cytosol. Beta-cystathionase (EC 4.4.1.8), encoded by hpe:HPELS_00560.
- S-Adenosylmethioninamine + Putrescine <=> H+ + 5-Methylthioadenosine + Spermidine in the cytosol. Putrescine Aminopropyltransferase (EC 2.5.1.16), encoded by hpe:HPELS_02355.
- Spermine + H+ + 5-Methylthioadenosine <=> Spermidine + S-Adenosylmethioninamine in the cytosol. S-Adenosylmethioninamine:Spermidine 3-Aminopropyltransferase (EC 2.5.1.16, 2.5.1.22), encoded by hpe:HPELS_02355.

Genes: hpe:HPELS_06295, hpe:HPELS_01055, ank:AnaeK_3948, mbh:MMB_0688, gle:CJD39_08640, hey:MWE_0082, hcn:HPB14_00245, hpe:HPELS_02870, sgq:SGLAD_v1c04160, hpe:HPELS_04445, hpe:HPELS_00900, cis:CINS_0044, hpe:HPELS_00265, hpe:HPELS_02875, hpe:HPELS_03175, hpe:HPELS_05800, hpe:HPELS_00565, aae:aq_2114, daa:AKL17_2636, hpe:HPELS_00460, mdv:C5Q96_00430, hpe:HPELS_00555, hpe:HPELS_00670, hpe:HPELS_02355, hpe:HPELS_00560